Fatty acid metabolism - Streptomyces incarnatus
KEGG pathway sinn01212
Organism: Streptomyces incarnatus (Prokaryotes > Bacteria > Actinomycetota > Streptomyces)
Derived from the reference map by orthology, which does not show that the pathway is active here.
Class: Pathway map

beta-Oxidation (module M00087, complete in this genome):
Step 1: Palmitoyl-CoA => trans-Hexadec-2-enoyl-CoA. Palmitoyl-CoA + FAD <=> trans-Hexadec-2-enoyl-CoA + FADH2 (R01279, EC 1.3.8.7, 1.3.8.8). Catalysed by acyl-CoA dehydrogenase: ABB07_30170, ABB07_37355, ABB07_37360; long-chain-acyl-CoA dehydrogenase: ABB07_24185.
Step 2: trans-Hexadec-2-enoyl-CoA <=> (S)-3-Hydroxyhexadecanoyl-CoA. (S)-3-Hydroxyhexadecanoyl-CoA <=> trans-Hexadec-2-enoyl-CoA + H2O (R04738, EC 4.2.1.17). Catalysed by enoyl-CoA hydratase: ABB07_11840; 3-hydroxyacyl-CoA dehydrogenase / enoyl-CoA hydratase / 3-hydroxybutyryl-CoA epimerase: ABB07_05090.
Step 3: (S)-3-Hydroxyhexadecanoyl-CoA <=> 3-Oxopalmitoyl-CoA. (S)-3-Hydroxyhexadecanoyl-CoA + NAD+ <=> 3-Oxopalmitoyl-CoA + NADH + H+ (R04737, EC 1.1.1.35). Catalysed by 3-hydroxyacyl-CoA dehydrogenase / enoyl-CoA hydratase / 3-hydroxybutyryl-CoA epimerase: ABB07_05090.
Step 4: 3-Oxopalmitoyl-CoA <=> Tetradecanoyl-CoA + Acetyl-CoA. Tetradecanoyl-CoA + Acetyl-CoA <=> CoA + 3-Oxopalmitoyl-CoA (R03991, EC 2.3.1.16). Catalysed by acetyl-CoA acyltransferase: ABB07_26640, ABB07_34040, ABB07_08305, ABB07_32225.
Step 5: Tetradecanoyl-CoA => trans-Tetradec-2-enoyl-CoA. Tetradecanoyl-CoA + FAD <=> trans-Tetradec-2-enoyl-CoA + FADH2 (R03990, EC 1.3.8.7, 1.3.8.8). Catalysed by acyl-CoA dehydrogenase: ABB07_30170, ABB07_37355, ABB07_37360; long-chain-acyl-CoA dehydrogenase: ABB07_24185.
Step 6: trans-Tetradec-2-enoyl-CoA <=> (S)-3-Hydroxytetradecanoyl-CoA. (S)-3-Hydroxytetradecanoyl-CoA <=> trans-Tetradec-2-enoyl-CoA + H2O (R04740, EC 4.2.1.17). Catalysed by enoyl-CoA hydratase: ABB07_11840; 3-hydroxyacyl-CoA dehydrogenase / enoyl-CoA hydratase / 3-hydroxybutyryl-CoA epimerase: ABB07_05090.
Step 7: (S)-3-Hydroxytetradecanoyl-CoA <=> 3-Oxotetradecanoyl-CoA. (S)-3-Hydroxytetradecanoyl-CoA + NAD+ <=> 3-Oxotetradecanoyl-CoA + NADH (R04739, EC 1.1.1.35). Catalysed by 3-hydroxyacyl-CoA dehydrogenase / enoyl-CoA hydratase / 3-hydroxybutyryl-CoA epimerase: ABB07_05090.
Step 8: 3-Oxotetradecanoyl-CoA <=> Lauroyl-CoA + Acetyl-CoA. Lauroyl-CoA + Acetyl-CoA <=> CoA + 3-Oxotetradecanoyl-CoA (R03858, EC 2.3.1.16). Catalysed by acetyl-CoA acyltransferase: ABB07_26640, ABB07_34040, ABB07_08305, ABB07_32225.
Step 9: Lauroyl-CoA => 2-trans-Dodecenoyl-CoA. Lauroyl-CoA + FAD <=> 2-trans-Dodecenoyl-CoA + FADH2 (R03857, EC 1.3.8.7, 1.3.8.8). Catalysed by acyl-CoA dehydrogenase: ABB07_30170, ABB07_37355, ABB07_37360; long-chain-acyl-CoA dehydrogenase: ABB07_24185.
Step 10: 2-trans-Dodecenoyl-CoA <=> (S)-3-Hydroxydodecanoyl-CoA. (S)-3-Hydroxydodecanoyl-CoA <=> 2-trans-Dodecenoyl-CoA + H2O (R04170, EC 4.2.1.17). Catalysed by enoyl-CoA hydratase: ABB07_11840; 3-hydroxyacyl-CoA dehydrogenase / enoyl-CoA hydratase / 3-hydroxybutyryl-CoA epimerase: ABB07_05090.
Step 11: (S)-3-Hydroxydodecanoyl-CoA <=> 3-Oxododecanoyl-CoA. (S)-3-Hydroxydodecanoyl-CoA + NAD+ <=> 3-Oxododecanoyl-CoA + NADH + H+ (R04741, EC 1.1.1.35). Catalysed by 3-hydroxyacyl-CoA dehydrogenase / enoyl-CoA hydratase / 3-hydroxybutyryl-CoA epimerase: ABB07_05090.
Step 12: 3-Oxododecanoyl-CoA <=> Decanoyl-CoA + Acetyl-CoA. Decanoyl-CoA + Acetyl-CoA <=> CoA + 3-Oxododecanoyl-CoA (R04742, EC 2.3.1.16). Catalysed by acetyl-CoA acyltransferase: ABB07_26640, ABB07_34040, ABB07_08305, ABB07_32225.
Step 13: Decanoyl-CoA => trans-Dec-2-enoyl-CoA. Decanoyl-CoA + FAD <=> trans-Dec-2-enoyl-CoA + FADH2 (R04754, EC 1.3.8.7, 1.3.8.8). Catalysed by acyl-CoA dehydrogenase: ABB07_30170, ABB07_37355, ABB07_37360; long-chain-acyl-CoA dehydrogenase: ABB07_24185.
Step 14: trans-Dec-2-enoyl-CoA <=> (S)-Hydroxydecanoyl-CoA. (S)-Hydroxydecanoyl-CoA <=> trans-Dec-2-enoyl-CoA + H2O (R04744, EC 4.2.1.17). Catalysed by enoyl-CoA hydratase: ABB07_11840; 3-hydroxyacyl-CoA dehydrogenase / enoyl-CoA hydratase / 3-hydroxybutyryl-CoA epimerase: ABB07_05090.
Step 15: (S)-Hydroxydecanoyl-CoA <=> 3-Oxodecanoyl-CoA. Reaction R04743. No gene is listed for this step.
Step 16: 3-Oxodecanoyl-CoA <=> Octanoyl-CoA + Acetyl-CoA. Octanoyl-CoA + Acetyl-CoA <=> CoA + 3-Oxodecanoyl-CoA (R03778, EC 2.3.1.16). Catalysed by acetyl-CoA acyltransferase: ABB07_26640, ABB07_34040, ABB07_08305, ABB07_32225.
Step 17: Octanoyl-CoA => trans-Oct-2-enoyl-CoA. Octanoyl-CoA + FAD <=> trans-Oct-2-enoyl-CoA + FADH2 (R03777, EC 1.3.8.7, 1.3.8.8). Catalysed by acyl-CoA dehydrogenase: ABB07_30170, ABB07_37355, ABB07_37360; long-chain-acyl-CoA dehydrogenase: ABB07_24185.
Step 18: trans-Oct-2-enoyl-CoA <=> (S)-3-Hydroxyoctanoyl-CoA. (S)-3-Hydroxyoctanoyl-CoA <=> trans-Oct-2-enoyl-CoA + H2O (R04746, EC 4.2.1.17). Catalysed by enoyl-CoA hydratase: ABB07_11840; 3-hydroxyacyl-CoA dehydrogenase / enoyl-CoA hydratase / 3-hydroxybutyryl-CoA epimerase: ABB07_05090.
Step 19: (S)-3-Hydroxyoctanoyl-CoA <=> 3-Oxooctanoyl-CoA. (S)-3-Hydroxyoctanoyl-CoA + NAD+ <=> 3-Oxooctanoyl-CoA + NADH + H+ (R04745, EC 1.1.1.35). Catalysed by 3-hydroxyacyl-CoA dehydrogenase / enoyl-CoA hydratase / 3-hydroxybutyryl-CoA epimerase: ABB07_05090.
Step 20: 3-Oxooctanoyl-CoA <=> Hexanoyl-CoA + Acetyl-CoA. Hexanoyl-CoA + Acetyl-CoA <=> CoA + 3-Oxooctanoyl-CoA (R04747, EC 2.3.1.16). Catalysed by acetyl-CoA acyltransferase: ABB07_26640, ABB07_34040, ABB07_08305, ABB07_32225.
Step 21: Hexanoyl-CoA => trans-Hex-2-enoyl-CoA. Hexanoyl-CoA + FAD <=> trans-Hex-2-enoyl-CoA + FADH2 (R04751, EC 1.3.8.7, 1.3.8.8). Catalysed by acyl-CoA dehydrogenase: ABB07_30170, ABB07_37355, ABB07_37360; long-chain-acyl-CoA dehydrogenase: ABB07_24185.
Step 22: trans-Hex-2-enoyl-CoA <=> (S)-Hydroxyhexanoyl-CoA. (S)-Hydroxyhexanoyl-CoA <=> trans-Hex-2-enoyl-CoA + H2O (R04749, EC 4.2.1.17). Catalysed by enoyl-CoA hydratase: ABB07_11840; 3-hydroxyacyl-CoA dehydrogenase / enoyl-CoA hydratase / 3-hydroxybutyryl-CoA epimerase: ABB07_05090.
Step 23: (S)-Hydroxyhexanoyl-CoA <=> 3-Oxohexanoyl-CoA. (S)-Hydroxyhexanoyl-CoA + NAD+ <=> 3-Oxohexanoyl-CoA + NADH + H+ (R04748, EC 1.1.1.35). Catalysed by 3-hydroxyacyl-CoA dehydrogenase / enoyl-CoA hydratase / 3-hydroxybutyryl-CoA epimerase: ABB07_05090.
Step 24: 3-Oxohexanoyl-CoA <=> Butanoyl-CoA + Acetyl-CoA. Acetyl-CoA + Butanoyl-CoA <=> CoA + 3-Oxohexanoyl-CoA (R01177, EC 2.3.1.16, 2.3.1.9). Catalysed by acetyl-CoA C-acetyltransferase: ABB07_05095, ABB07_12150, ABB07_22485, ABB07_26640, ABB07_34040, ABB07_34575; acetyl-CoA acyltransferase: ABB07_26640, ABB07_34040, ABB07_08305, ABB07_32225.
Step 25: Butanoyl-CoA <=> Crotonoyl-CoA. Butanoyl-CoA + FAD <=> FADH2 + Crotonoyl-CoA (R01175, EC 1.3.8.7). Catalysed by acyl-CoA dehydrogenase: ABB07_30170, ABB07_37355, ABB07_37360.
Step 26: Crotonoyl-CoA <=> (S)-3-Hydroxybutanoyl-CoA. (S)-3-Hydroxybutanoyl-CoA <=> Crotonoyl-CoA + H2O (R03026, EC 4.2.1.17). Catalysed by enoyl-CoA hydratase: ABB07_11840; 3-hydroxyacyl-CoA dehydrogenase / enoyl-CoA hydratase / 3-hydroxybutyryl-CoA epimerase: ABB07_05090.
Step 27: (S)-3-Hydroxybutanoyl-CoA <=> Acetoacetyl-CoA. (S)-3-Hydroxybutanoyl-CoA + NAD+ <=> Acetoacetyl-CoA + NADH + H+ (R01975, EC 1.1.1.35). Catalysed by 3-hydroxyacyl-CoA dehydrogenase / enoyl-CoA hydratase / 3-hydroxybutyryl-CoA epimerase: ABB07_05090.
Step 28: Acetoacetyl-CoA <=> Acetyl-CoA. 2 Acetyl-CoA <=> CoA + Acetoacetyl-CoA (R00238, EC 2.3.1.16, 2.3.1.9). Catalysed by acetyl-CoA C-acetyltransferase: ABB07_05095, ABB07_12150, ABB07_22485, ABB07_26640, ABB07_34040, ABB07_34575; acetyl-CoA acyltransferase: ABB07_26640, ABB07_34040, ABB07_08305, ABB07_32225.

Fatty acid biosynthesis, initiation (module M00082, partly present):
Step 1: Acetyl-CoA => Malonyl-CoA. ATP + Acetyl-CoA + HCO3- <=> ADP + Orthophosphate + Malonyl-CoA (R00742, EC 6.4.1.2). Catalysed by acetyl-CoA/propionyl-CoA/long-chain acyl-CoA carboxylase, biotin carboxylase, biotin carboxyl carrier protein: ABB07_14335, ABB07_18340.
Step 2: Malonyl-CoA => Malonyl-[acyl-carrier protein]. Malonyl-CoA + Acyl-carrier protein <=> CoA + Malonyl-[acyl-carrier protein] (R01626, EC 2.3.1.39). Catalysed by [acyl-carrier-protein] S-malonyltransferase: ABB07_26385.
Step 3: From the substrate of step 1: Acetyl-CoA => Acetyl-[acyl-carrier protein]. Reaction R01624. No gene is listed for this step.
Step 4: Acetyl-[acyl-carrier protein] + Malonyl-[acyl-carrier protein] => Acetoacetyl-[acp]. Acetyl-[acyl-carrier protein] + Malonyl-[acyl-carrier protein] <=> Acetoacetyl-[acp] + CO2 + Acyl-carrier protein (R04355, EC 2.3.1.179). Catalysed by 3-oxoacyl-[acyl-carrier-protein] synthase II: ABB07_00885, ABB07_06660, ABB07_26370.
  Alternative to steps 3-4: Acetyl-CoA + Malonyl-[acyl-carrier protein] => Acetoacetyl-[acp]. Acetyl-CoA + Malonyl-[acyl-carrier protein] <=> Acetoacetyl-[acp] + CoA + CO2 (R10707, EC 2.3.1.180). Catalysed by 3-oxoacyl-[acyl-carrier-protein] synthase III: ABB07_01855, ABB07_05995, ABB07_26380.

Further reactions:
  Acetoacetyl-[acp] => (3R)-3-Hydroxybutanoyl-[acyl-carrier protein]. (3R)-3-Hydroxybutanoyl-[acyl-carrier protein] + NADP+ <=> Acetoacetyl-[acp] + NADPH + H+ (R04533, EC 1.1.1.100). Catalysed by 3-oxoacyl-[acyl-carrier protein] reductase: ABB07_00210, ABB07_10120, ABB07_15195, ABB07_24045, ABB07_29355, ABB07_29470, ABB07_32135, ABB07_32445, ABB07_34030, ABB07_38880.
  Butyryl-[acp] + Malonyl-[acyl-carrier protein] => 3-Oxohexanoyl-[acp]. Butyryl-[acp] + Malonyl-[acyl-carrier protein] <=> 3-Oxohexanoyl-[acp] + CO2 + Acyl-carrier protein (R04952, EC 2.3.1.179). Catalysed by 3-oxoacyl-[acyl-carrier-protein] synthase II: ABB07_00885, ABB07_06660, ABB07_26370.
  3-Oxohexanoyl-[acp] => (3R)-3-Hydroxyhexanoyl-[acyl-carrier protein]. (3R)-3-Hydroxyhexanoyl-[acyl-carrier protein] + NADP+ <=> 3-Oxohexanoyl-[acp] + NADPH + H+ (R04953, EC 1.1.1.100). Catalysed by 3-oxoacyl-[acyl-carrier protein] reductase: ABB07_00210, ABB07_10120, ABB07_15195, ABB07_24045, ABB07_29355, ABB07_29470, ABB07_32135, ABB07_32445, ABB07_34030, ABB07_38880.
  Hexanoyl-[acp] + Malonyl-[acyl-carrier protein] => 3-Oxooctanoyl-[acp]. Hexanoyl-[acp] + Malonyl-[acyl-carrier protein] <=> 3-Oxooctanoyl-[acp] + CO2 + Acyl-carrier protein (R04957, EC 2.3.1.179). Catalysed by 3-oxoacyl-[acyl-carrier-protein] synthase II: ABB07_00885, ABB07_06660, ABB07_26370.
  3-Oxooctanoyl-[acp] => (3R)-3-Hydroxyoctanoyl-[acyl-carrier protein]. (3R)-3-Hydroxyoctanoyl-[acyl-carrier protein] + NADP+ <=> 3-Oxooctanoyl-[acp] + NADPH + H+ (R04536, EC 1.1.1.100). Catalysed by 3-oxoacyl-[acyl-carrier protein] reductase: ABB07_00210, ABB07_10120, ABB07_15195, ABB07_24045, ABB07_29355, ABB07_29470, ABB07_32135, ABB07_32445, ABB07_34030, ABB07_38880.
  Octanoyl-[acp] + Malonyl-[acyl-carrier protein] => 3-Oxodecanoyl-[acp]. Octanoyl-[acp] + Malonyl-[acyl-carrier protein] <=> 3-Oxodecanoyl-[acp] + CO2 + Acyl-carrier protein (R04960, EC 2.3.1.179). Catalysed by 3-oxoacyl-[acyl-carrier-protein] synthase II: ABB07_00885, ABB07_06660, ABB07_26370.
  3-Oxodecanoyl-[acp] => (3R)-3-Hydroxydecanoyl-[acyl-carrier protein]. (3R)-3-Hydroxydecanoyl-[acyl-carrier protein] + NADP+ <=> 3-Oxodecanoyl-[acp] + NADPH (R04534, EC 1.1.1.100). Catalysed by 3-oxoacyl-[acyl-carrier protein] reductase: ABB07_00210, ABB07_10120, ABB07_15195, ABB07_24045, ABB07_29355, ABB07_29470, ABB07_32135, ABB07_32445, ABB07_34030, ABB07_38880.
  Decanoyl-[acp] + Malonyl-[acyl-carrier protein] => 3-Oxododecanoyl-[acp]. Decanoyl-[acp] + Malonyl-[acyl-carrier protein] <=> 3-Oxododecanoyl-[acp] + CO2 + Acyl-carrier protein (R04963, EC 2.3.1.179). Catalysed by 3-oxoacyl-[acyl-carrier-protein] synthase II: ABB07_00885, ABB07_06660, ABB07_26370.
  3-Oxododecanoyl-[acp] => (3R)-3-Hydroxydodecanoyl-[acyl-carrier protein]. (3R)-3-Hydroxydodecanoyl-[acyl-carrier protein] + NADP+ <=> 3-Oxododecanoyl-[acp] + NADPH + H+ (R04964, EC 1.1.1.100). Catalysed by 3-oxoacyl-[acyl-carrier protein] reductase: ABB07_00210, ABB07_10120, ABB07_15195, ABB07_24045, ABB07_29355, ABB07_29470, ABB07_32135, ABB07_32445, ABB07_34030, ABB07_38880.
  Dodecanoyl-[acyl-carrier protein] + Malonyl-[acyl-carrier protein] => 3-Oxotetradecanoyl-[acp]. Dodecanoyl-[acyl-carrier protein] + Malonyl-[acyl-carrier protein] <=> 3-Oxotetradecanoyl-[acp] + CO2 + Acyl-carrier protein (R04726, EC 2.3.1.179). Catalysed by 3-oxoacyl-[acyl-carrier-protein] synthase II: ABB07_00885, ABB07_06660, ABB07_26370.
  3-Oxotetradecanoyl-[acp] => (3R)-3-Hydroxytetradecanoyl-[acyl-carrier protein]. (3R)-3-Hydroxytetradecanoyl-[acyl-carrier protein] + NADP+ <=> 3-Oxotetradecanoyl-[acp] + NADPH + H+ (R04566, EC 1.1.1.100). Catalysed by 3-oxoacyl-[acyl-carrier protein] reductase: ABB07_00210, ABB07_10120, ABB07_15195, ABB07_24045, ABB07_29355, ABB07_29470, ABB07_32135, ABB07_32445, ABB07_34030, ABB07_38880.
  Tetradecanoyl-[acp] + Malonyl-[acyl-carrier protein] => 3-Oxohexadecanoyl-[acp]. Tetradecanoyl-[acp] + Malonyl-[acyl-carrier protein] <=> 3-Oxohexadecanoyl-[acp] + CO2 + Acyl-carrier protein (R04968, EC 2.3.1.179). Catalysed by 3-oxoacyl-[acyl-carrier-protein] synthase II: ABB07_00885, ABB07_06660, ABB07_26370.
  3-Oxohexadecanoyl-[acp] => (3R)-3-Hydroxypalmitoyl-[acyl-carrier protein]. (3R)-3-Hydroxypalmitoyl-[acyl-carrier protein] + NADP+ <=> 3-Oxohexadecanoyl-[acp] + NADPH + H+ (R04543, EC 1.1.1.100). Catalysed by 3-oxoacyl-[acyl-carrier protein] reductase: ABB07_00210, ABB07_10120, ABB07_15195, ABB07_24045, ABB07_29355, ABB07_29470, ABB07_32135, ABB07_32445, ABB07_34030, ABB07_38880.
  Hexadecanoic acid => Palmitoyl-CoA. ATP + Hexadecanoic acid + CoA <=> AMP + Palmitoyl-CoA + Diphosphate (R01280, EC 6.2.1.3). Catalysed by long-chain-fatty-acid---CoA ligase: ABB07_00250, ABB07_04710, ABB07_06055, ABB07_06970, ABB07_16260, ABB07_18415, ABB07_24550, ABB07_25345, ABB07_27685, ABB07_30160, ABB07_34505, ABB07_35145, ABB07_36050.
  Hexadecanoyl-[acp] => 3-Oxostearoyl-[acp]. Hexadecanoyl-[acp] + Malonyl-[acyl-carrier protein] <=> 3-Oxostearoyl-[acp] + Acyl-carrier protein + CO2 (R07762, EC 2.3.1.179). Catalysed by 3-oxoacyl-[acyl-carrier-protein] synthase II: ABB07_00885, ABB07_06660, ABB07_26370.
  3-Oxostearoyl-[acp] => (3R)-3-Hydroxyoctadecanoyl-[acyl-carrier protein]. 3-Oxostearoyl-[acp] + NADPH + H+ <=> (3R)-3-Hydroxyoctadecanoyl-[acyl-carrier protein] + NADP+ (R07763, EC 1.1.1.100). Catalysed by 3-oxoacyl-[acyl-carrier protein] reductase: ABB07_00210, ABB07_10120, ABB07_15195, ABB07_24045, ABB07_29355, ABB07_29470, ABB07_32135, ABB07_32445, ABB07_34030, ABB07_38880.
  Links Octadecanoyl-[acyl-carrier protein] and Oleoyl-[acyl-carrier protein]. Octadecanoyl-[acyl-carrier protein] + 2 Reduced ferredoxin + Oxygen + 2 H+ <=> Oleoyl-[acyl-carrier protein] + 2 Oxidized ferredoxin + 2 H2O (R03370, EC 1.14.19.2). Catalysed by acyl-[acyl-carrier protein] desaturase: ABB07_05150, ABB07_09495.
  Links Stearoyl-CoA and Oleoyl-CoA. Stearoyl-CoA + 2 Ferrocytochrome b5 + Oxygen + 2 H+ <=> Oleoyl-CoA + 2 Ferricytochrome b5 + 2 H2O (R02222, EC 1.14.19.1). Catalysed by stearoyl-CoA desaturase (Delta-9 desaturase): ABB07_22175.

Modules complete in this genome:
  beta-Oxidation, acyl-CoA synthesis (M00086)
  beta-Oxidation (M00087)
